Metabolic pathways - Ictidomys tridecemlineatus (thirteen-lined ground squirrel) (part 1 of 14)
KEGG pathway iti01100
Organism: Ictidomys tridecemlineatus (thirteen-lined ground squirrel) (Eukaryotes > Animals > Mammals > Rodents)
Genes are placed on KEGG's reference pathway by orthology. The organism may not use every step.
Class: Pathway map

## Fatty acid biosynthesis, elongation (module M00083, complete in this genome)
Step 1: Acetyl-[acyl-carrier protein] + Malonyl-[acyl-carrier protein] <=> Acetoacetyl-[acp]. Acetyl-[acyl-carrier protein] + Malonyl-[acyl-carrier protein] <=> Acetoacetyl-[acp] + CO2 + Acyl-carrier protein (R04355, EC 2.3.1.179, 2.3.1.85). Catalysed by fatty acid synthase, animal type: Fasn (101960988); 3-oxoacyl-[acyl-carrier-protein] synthase II: Oxsm (101975078).
Step 2: Acetoacetyl-[acp] <=> (3R)-3-Hydroxybutanoyl-[acyl-carrier protein]. (3R)-3-Hydroxybutanoyl-[acyl-carrier protein] + NADP+ <=> Acetoacetyl-[acp] + NADPH + H+ (R04533, EC 2.3.1.85, 1.1.1.-). Catalysed by fatty acid synthase, animal type: Fasn; carbonyl reductase 4 / 3-oxoacyl-[acyl-carrier protein] reductase beta subunit: Cbr4 (101968912).
Step 3: (3R)-3-Hydroxybutanoyl-[acyl-carrier protein] <=> But-2-enoyl-[acyl-carrier protein]. (3R)-3-Hydroxybutanoyl-[acyl-carrier protein] <=> But-2-enoyl-[acyl-carrier protein] + H2O (R04428, EC 2.3.1.85, 4.2.1.-). Catalysed by fatty acid synthase, animal type: Fasn; 3-hydroxyacyl-thioester dehydratase, animal type: Htd2 (110598811).
Step 4: But-2-enoyl-[acyl-carrier protein] <=> Butyryl-[acp]. Butyryl-[acp] + NADP+ <=> But-2-enoyl-[acyl-carrier protein] + NADPH + H+ (R04430, EC 2.3.1.85, 1.3.1.-). Catalysed by fatty acid synthase, animal type: Fasn; mitochondrial enoyl-[acyl-carrier protein] reductase / trans-2-enoyl-CoA reductase: Mecr (101973479).
Step 5: Butyryl-[acp] + Malonyl-[acyl-carrier protein] <=> 3-Oxohexanoyl-[acp]. Butyryl-[acp] + Malonyl-[acyl-carrier protein] <=> 3-Oxohexanoyl-[acp] + CO2 + Acyl-carrier protein (R04952, EC 2.3.1.179, 2.3.1.85). Catalysed by fatty acid synthase, animal type: Fasn; 3-oxoacyl-[acyl-carrier-protein] synthase II: Oxsm.
Step 6: 3-Oxohexanoyl-[acp] <=> (3R)-3-Hydroxyhexanoyl-[acyl-carrier protein]. (3R)-3-Hydroxyhexanoyl-[acyl-carrier protein] + NADP+ <=> 3-Oxohexanoyl-[acp] + NADPH + H+ (R04953, EC 2.3.1.85, 1.1.1.-). Catalysed by fatty acid synthase, animal type: Fasn; carbonyl reductase 4 / 3-oxoacyl-[acyl-carrier protein] reductase beta subunit: Cbr4.
Step 7: (3R)-3-Hydroxyhexanoyl-[acyl-carrier protein] <=> trans-Hex-2-enoyl-[acp]. (3R)-3-Hydroxyhexanoyl-[acyl-carrier protein] <=> trans-Hex-2-enoyl-[acp] + H2O (R04954, EC 2.3.1.85, 4.2.1.-). Catalysed by fatty acid synthase, animal type: Fasn; 3-hydroxyacyl-thioester dehydratase, animal type: Htd2.
Step 8: trans-Hex-2-enoyl-[acp] <=> Hexanoyl-[acp]. Hexanoyl-[acp] + NADP+ <=> trans-Hex-2-enoyl-[acp] + NADPH + H+ (R04956, EC 2.3.1.85, 1.3.1.-). Catalysed by fatty acid synthase, animal type: Fasn; mitochondrial enoyl-[acyl-carrier protein] reductase / trans-2-enoyl-CoA reductase: Mecr.
Step 9: Hexanoyl-[acp] + Malonyl-[acyl-carrier protein] <=> 3-Oxooctanoyl-[acp]. Hexanoyl-[acp] + Malonyl-[acyl-carrier protein] <=> 3-Oxooctanoyl-[acp] + CO2 + Acyl-carrier protein (R04957, EC 2.3.1.179, 2.3.1.85). Catalysed by fatty acid synthase, animal type: Fasn; 3-oxoacyl-[acyl-carrier-protein] synthase II: Oxsm.
Step 10: 3-Oxooctanoyl-[acp] <=> (3R)-3-Hydroxyoctanoyl-[acyl-carrier protein]. (3R)-3-Hydroxyoctanoyl-[acyl-carrier protein] + NADP+ <=> 3-Oxooctanoyl-[acp] + NADPH + H+ (R04536, EC 2.3.1.85, 1.1.1.-). Catalysed by fatty acid synthase, animal type: Fasn; carbonyl reductase 4 / 3-oxoacyl-[acyl-carrier protein] reductase beta subunit: Cbr4.
Step 11: (3R)-3-Hydroxyoctanoyl-[acyl-carrier protein] <=> trans-Oct-2-enoyl-[acp]. (3R)-3-Hydroxyoctanoyl-[acyl-carrier protein] <=> trans-Oct-2-enoyl-[acp] + H2O (R04537, EC 2.3.1.85, 4.2.1.-). Catalysed by fatty acid synthase, animal type: Fasn; 3-hydroxyacyl-thioester dehydratase, animal type: Htd2.
Step 12: trans-Oct-2-enoyl-[acp] <=> Octanoyl-[acp]. Octanoyl-[acp] + NADP+ <=> trans-Oct-2-enoyl-[acp] + NADPH + H+ (R04959, EC 2.3.1.85, 1.3.1.-). Catalysed by fatty acid synthase, animal type: Fasn; mitochondrial enoyl-[acyl-carrier protein] reductase / trans-2-enoyl-CoA reductase: Mecr.
Step 13: Octanoyl-[acp] + Malonyl-[acyl-carrier protein] <=> 3-Oxodecanoyl-[acp]. Octanoyl-[acp] + Malonyl-[acyl-carrier protein] <=> 3-Oxodecanoyl-[acp] + CO2 + Acyl-carrier protein (R04960, EC 2.3.1.179, 2.3.1.85). Catalysed by fatty acid synthase, animal type: Fasn; 3-oxoacyl-[acyl-carrier-protein] synthase II: Oxsm.
Step 14: 3-Oxodecanoyl-[acp] <=> (3R)-3-Hydroxydecanoyl-[acyl-carrier protein]. (3R)-3-Hydroxydecanoyl-[acyl-carrier protein] + NADP+ <=> 3-Oxodecanoyl-[acp] + NADPH (R04534, EC 2.3.1.85, 1.1.1.-). Catalysed by fatty acid synthase, animal type: Fasn; carbonyl reductase 4 / 3-oxoacyl-[acyl-carrier protein] reductase beta subunit: Cbr4.
Step 15: (3R)-3-Hydroxydecanoyl-[acyl-carrier protein] <=> trans-Dec-2-enoyl-[acp]. (3R)-3-Hydroxydecanoyl-[acyl-carrier protein] <=> trans-Dec-2-enoyl-[acp] + H2O (R04535, EC 2.3.1.85, 4.2.1.-). Catalysed by fatty acid synthase, animal type: Fasn; 3-hydroxyacyl-thioester dehydratase, animal type: Htd2.
Step 16: trans-Dec-2-enoyl-[acp] <=> Decanoyl-[acp]. Decanoyl-[acp] + NADP+ <=> trans-Dec-2-enoyl-[acp] + NADPH + H+ (R04962, EC 2.3.1.85, 1.3.1.-). Catalysed by fatty acid synthase, animal type: Fasn; mitochondrial enoyl-[acyl-carrier protein] reductase / trans-2-enoyl-CoA reductase: Mecr.
Step 17: Decanoyl-[acp] + Malonyl-[acyl-carrier protein] <=> 3-Oxododecanoyl-[acp]. Decanoyl-[acp] + Malonyl-[acyl-carrier protein] <=> 3-Oxododecanoyl-[acp] + CO2 + Acyl-carrier protein (R04963, EC 2.3.1.179, 2.3.1.85). Catalysed by fatty acid synthase, animal type: Fasn; 3-oxoacyl-[acyl-carrier-protein] synthase II: Oxsm.
Step 18: 3-Oxododecanoyl-[acp] <=> (3R)-3-Hydroxydodecanoyl-[acyl-carrier protein]. (3R)-3-Hydroxydodecanoyl-[acyl-carrier protein] + NADP+ <=> 3-Oxododecanoyl-[acp] + NADPH + H+ (R04964, EC 2.3.1.85, 1.1.1.-). Catalysed by fatty acid synthase, animal type: Fasn; carbonyl reductase 4 / 3-oxoacyl-[acyl-carrier protein] reductase beta subunit: Cbr4.
Step 19: (3R)-3-Hydroxydodecanoyl-[acyl-carrier protein] <=> trans-Dodec-2-enoyl-[acp]. (3R)-3-Hydroxydodecanoyl-[acyl-carrier protein] <=> trans-Dodec-2-enoyl-[acp] + H2O (R04965, EC 2.3.1.85, 4.2.1.-). Catalysed by fatty acid synthase, animal type: Fasn; 3-hydroxyacyl-thioester dehydratase, animal type: Htd2.
Step 20: trans-Dodec-2-enoyl-[acp] <=> Dodecanoyl-[acyl-carrier protein]. Dodecanoyl-[acyl-carrier protein] + NADP+ <=> trans-Dodec-2-enoyl-[acp] + NADPH + H+ (R04725, EC 2.3.1.85, 1.3.1.-). Catalysed by fatty acid synthase, animal type: Fasn; mitochondrial enoyl-[acyl-carrier protein] reductase / trans-2-enoyl-CoA reductase: Mecr.
Step 21: Dodecanoyl-[acyl-carrier protein] + Malonyl-[acyl-carrier protein] <=> 3-Oxotetradecanoyl-[acp]. Dodecanoyl-[acyl-carrier protein] + Malonyl-[acyl-carrier protein] <=> 3-Oxotetradecanoyl-[acp] + CO2 + Acyl-carrier protein (R04726, EC 2.3.1.179, 2.3.1.85). Catalysed by fatty acid synthase, animal type: Fasn; 3-oxoacyl-[acyl-carrier-protein] synthase II: Oxsm.
Step 22: 3-Oxotetradecanoyl-[acp] <=> (3R)-3-Hydroxytetradecanoyl-[acyl-carrier protein]. (3R)-3-Hydroxytetradecanoyl-[acyl-carrier protein] + NADP+ <=> 3-Oxotetradecanoyl-[acp] + NADPH + H+ (R04566, EC 2.3.1.85, 1.1.1.-). Catalysed by fatty acid synthase, animal type: Fasn; carbonyl reductase 4 / 3-oxoacyl-[acyl-carrier protein] reductase beta subunit: Cbr4.
Step 23: (3R)-3-Hydroxytetradecanoyl-[acyl-carrier protein] <=> trans-Tetradec-2-enoyl-[acp]. (3R)-3-Hydroxytetradecanoyl-[acyl-carrier protein] <=> trans-Tetradec-2-enoyl-[acp] + H2O (R04568, EC 2.3.1.85, 4.2.1.-). Catalysed by fatty acid synthase, animal type: Fasn; 3-hydroxyacyl-thioester dehydratase, animal type: Htd2.
Step 24: trans-Tetradec-2-enoyl-[acp] <=> Tetradecanoyl-[acp]. Tetradecanoyl-[acp] + NADP+ <=> trans-Tetradec-2-enoyl-[acp] + NADPH + H+ (R04967, EC 2.3.1.85, 1.3.1.-). Catalysed by fatty acid synthase, animal type: Fasn; mitochondrial enoyl-[acyl-carrier protein] reductase / trans-2-enoyl-CoA reductase: Mecr.
Step 25: Tetradecanoyl-[acp] + Malonyl-[acyl-carrier protein] <=> 3-Oxohexadecanoyl-[acp]. Tetradecanoyl-[acp] + Malonyl-[acyl-carrier protein] <=> 3-Oxohexadecanoyl-[acp] + CO2 + Acyl-carrier protein (R04968, EC 2.3.1.179, 2.3.1.85). Catalysed by fatty acid synthase, animal type: Fasn; 3-oxoacyl-[acyl-carrier-protein] synthase II: Oxsm.
Step 26: 3-Oxohexadecanoyl-[acp] <=> (3R)-3-Hydroxypalmitoyl-[acyl-carrier protein]. (3R)-3-Hydroxypalmitoyl-[acyl-carrier protein] + NADP+ <=> 3-Oxohexadecanoyl-[acp] + NADPH + H+ (R04543, EC 2.3.1.85, 1.1.1.-). Catalysed by fatty acid synthase, animal type: Fasn; carbonyl reductase 4 / 3-oxoacyl-[acyl-carrier protein] reductase beta subunit: Cbr4.
Step 27: (3R)-3-Hydroxypalmitoyl-[acyl-carrier protein] <=> trans-Hexadec-2-enoyl-[acp]. (3R)-3-Hydroxypalmitoyl-[acyl-carrier protein] <=> trans-Hexadec-2-enoyl-[acp] + H2O (R04544, EC 2.3.1.85, 4.2.1.-). Catalysed by fatty acid synthase, animal type: Fasn; 3-hydroxyacyl-thioester dehydratase, animal type: Htd2.
Step 28: trans-Hexadec-2-enoyl-[acp] <=> Hexadecanoyl-[acp]. Hexadecanoyl-[acp] + NADP+ <=> trans-Hexadec-2-enoyl-[acp] + NADPH + H+ (R04970, EC 2.3.1.85, 1.3.1.-). Catalysed by fatty acid synthase, animal type: Fasn; mitochondrial enoyl-[acyl-carrier protein] reductase / trans-2-enoyl-CoA reductase: Mecr.

## beta-Oxidation (module M00087, complete in this genome)
Step 1: Palmitoyl-CoA <=> trans-Hexadec-2-enoyl-CoA. Palmitoyl-CoA + FAD <=> trans-Hexadec-2-enoyl-CoA + FADH2 (R01279, EC 1.3.3.6, 1.3.8.7, 1.3.8.8, 1.3.8.9). Catalysed by acyl-CoA oxidase: Acox3 (101963198), Acox1 (101965362); acyl-CoA dehydrogenase: Acadm (101958209); long-chain-acyl-CoA dehydrogenase: Acadl (101978077); very long chain acyl-CoA dehydrogenase: Acadvl (101967118).
Step 2: trans-Hexadec-2-enoyl-CoA <=> (S)-3-Hydroxyhexadecanoyl-CoA. (S)-3-Hydroxyhexadecanoyl-CoA <=> trans-Hexadec-2-enoyl-CoA + H2O (R04738, EC 4.2.1.17). Catalysed by enoyl-CoA hydratase: Echs1 (101972182); enoyl-CoA hydratase / 3-hydroxyacyl-CoA dehydrogenase / 3,2-trans-enoyl-CoA isomerase: 101954746; enoyl-CoA hydratase / long-chain 3-hydroxyacyl-CoA dehydrogenase: Hadha (101955476).
Step 3: (S)-3-Hydroxyhexadecanoyl-CoA <=> 3-Oxopalmitoyl-CoA. (S)-3-Hydroxyhexadecanoyl-CoA + NAD+ <=> 3-Oxopalmitoyl-CoA + NADH + H+ (R04737, EC 1.1.1.211, 1.1.1.35). Catalysed by 3-hydroxyacyl-CoA dehydrogenase: Hadh (101972637); enoyl-CoA hydratase / 3-hydroxyacyl-CoA dehydrogenase / 3,2-trans-enoyl-CoA isomerase: 101954746; enoyl-CoA hydratase / long-chain 3-hydroxyacyl-CoA dehydrogenase: Hadha.
Step 4: 3-Oxopalmitoyl-CoA <=> Tetradecanoyl-CoA + Acetyl-CoA. Tetradecanoyl-CoA + Acetyl-CoA <=> CoA + 3-Oxopalmitoyl-CoA (R03991, EC 2.3.1.16). Catalysed by acetyl-CoA acyltransferase 2: Acaa2 (101965134); acetyl-CoA acyltransferase: Hadhb (101955769); acetyl-CoA acyltransferase 1: 101972042, 101973579.
Step 5: Tetradecanoyl-CoA <=> trans-Tetradec-2-enoyl-CoA. Tetradecanoyl-CoA + FAD <=> trans-Tetradec-2-enoyl-CoA + FADH2 (R03990, EC 1.3.3.6, 1.3.8.7, 1.3.8.8, 1.3.8.9). Catalysed by acyl-CoA oxidase: Acox3, Acox1; acyl-CoA dehydrogenase: Acadm; long-chain-acyl-CoA dehydrogenase: Acadl; very long chain acyl-CoA dehydrogenase: Acadvl.
Step 6: trans-Tetradec-2-enoyl-CoA <=> (S)-3-Hydroxytetradecanoyl-CoA. (S)-3-Hydroxytetradecanoyl-CoA <=> trans-Tetradec-2-enoyl-CoA + H2O (R04740, EC 4.2.1.17). Catalysed by enoyl-CoA hydratase: Echs1; enoyl-CoA hydratase / 3-hydroxyacyl-CoA dehydrogenase / 3,2-trans-enoyl-CoA isomerase: 101954746; enoyl-CoA hydratase / long-chain 3-hydroxyacyl-CoA dehydrogenase: Hadha.
Step 7: (S)-3-Hydroxytetradecanoyl-CoA <=> 3-Oxotetradecanoyl-CoA. (S)-3-Hydroxytetradecanoyl-CoA + NAD+ <=> 3-Oxotetradecanoyl-CoA + NADH (R04739, EC 1.1.1.211, 1.1.1.35). Catalysed by 3-hydroxyacyl-CoA dehydrogenase: Hadh; enoyl-CoA hydratase / 3-hydroxyacyl-CoA dehydrogenase / 3,2-trans-enoyl-CoA isomerase: 101954746; enoyl-CoA hydratase / long-chain 3-hydroxyacyl-CoA dehydrogenase: Hadha.
Step 8: 3-Oxotetradecanoyl-CoA <=> Lauroyl-CoA + Acetyl-CoA. Lauroyl-CoA + Acetyl-CoA <=> CoA + 3-Oxotetradecanoyl-CoA (R03858, EC 2.3.1.16). Catalysed by acetyl-CoA acyltransferase 2: Acaa2; acetyl-CoA acyltransferase: Hadhb; acetyl-CoA acyltransferase 1: 101972042, 101973579.
Step 9: Lauroyl-CoA <=> 2-trans-Dodecenoyl-CoA. Lauroyl-CoA + FAD <=> 2-trans-Dodecenoyl-CoA + FADH2 (R03857, EC 1.3.3.6, 1.3.8.7, 1.3.8.8). Catalysed by acyl-CoA oxidase: Acox3, Acox1; acyl-CoA dehydrogenase: Acadm; long-chain-acyl-CoA dehydrogenase: Acadl.
Step 10: 2-trans-Dodecenoyl-CoA <=> (S)-3-Hydroxydodecanoyl-CoA. (S)-3-Hydroxydodecanoyl-CoA <=> 2-trans-Dodecenoyl-CoA + H2O (R04170, EC 4.2.1.17). Catalysed by enoyl-CoA hydratase: Echs1; enoyl-CoA hydratase / 3-hydroxyacyl-CoA dehydrogenase / 3,2-trans-enoyl-CoA isomerase: 101954746; enoyl-CoA hydratase / long-chain 3-hydroxyacyl-CoA dehydrogenase: Hadha.
Step 11: (S)-3-Hydroxydodecanoyl-CoA <=> 3-Oxododecanoyl-CoA. (S)-3-Hydroxydodecanoyl-CoA + NAD+ <=> 3-Oxododecanoyl-CoA + NADH + H+ (R04741, EC 1.1.1.211, 1.1.1.35). Catalysed by 3-hydroxyacyl-CoA dehydrogenase: Hadh; enoyl-CoA hydratase / 3-hydroxyacyl-CoA dehydrogenase / 3,2-trans-enoyl-CoA isomerase: 101954746; enoyl-CoA hydratase / long-chain 3-hydroxyacyl-CoA dehydrogenase: Hadha.
Step 12: 3-Oxododecanoyl-CoA <=> Decanoyl-CoA + Acetyl-CoA. Decanoyl-CoA + Acetyl-CoA <=> CoA + 3-Oxododecanoyl-CoA (R04742, EC 2.3.1.16). Catalysed by acetyl-CoA acyltransferase 2: Acaa2; acetyl-CoA acyltransferase: Hadhb; acetyl-CoA acyltransferase 1: 101972042, 101973579.
Step 13: Decanoyl-CoA <=> trans-Dec-2-enoyl-CoA. Decanoyl-CoA + FAD <=> trans-Dec-2-enoyl-CoA + FADH2 (R04754, EC 1.3.3.6, 1.3.8.7, 1.3.8.8). Catalysed by acyl-CoA oxidase: Acox3, Acox1; acyl-CoA dehydrogenase: Acadm; long-chain-acyl-CoA dehydrogenase: Acadl.
Step 14: trans-Dec-2-enoyl-CoA <=> (S)-Hydroxydecanoyl-CoA. (S)-Hydroxydecanoyl-CoA <=> trans-Dec-2-enoyl-CoA + H2O (R04744, EC 4.2.1.17). Catalysed by enoyl-CoA hydratase: Echs1; enoyl-CoA hydratase / 3-hydroxyacyl-CoA dehydrogenase / 3,2-trans-enoyl-CoA isomerase: 101954746; enoyl-CoA hydratase / long-chain 3-hydroxyacyl-CoA dehydrogenase: Hadha.
Step 15: (S)-Hydroxydecanoyl-CoA <=> 3-Oxodecanoyl-CoA. (S)-Hydroxydecanoyl-CoA + NAD+ <=> 3-Oxodecanoyl-CoA + NADH + H+ (R04743, EC 1.1.1.211, 1.1.1.35). Catalysed by 3-hydroxyacyl-CoA dehydrogenase: Hadh; enoyl-CoA hydratase / 3-hydroxyacyl-CoA dehydrogenase / 3,2-trans-enoyl-CoA isomerase: 101954746; enoyl-CoA hydratase / long-chain 3-hydroxyacyl-CoA dehydrogenase: Hadha.
Step 16: 3-Oxodecanoyl-CoA <=> Octanoyl-CoA + Acetyl-CoA. Octanoyl-CoA + Acetyl-CoA <=> CoA + 3-Oxodecanoyl-CoA (R03778, EC 2.3.1.16). Catalysed by acetyl-CoA acyltransferase 2: Acaa2; acetyl-CoA acyltransferase: Hadhb; acetyl-CoA acyltransferase 1: 101972042, 101973579.
Step 17: Octanoyl-CoA <=> trans-Oct-2-enoyl-CoA. Octanoyl-CoA + FAD <=> trans-Oct-2-enoyl-CoA + FADH2 (R03777, EC 1.3.3.6, 1.3.8.7, 1.3.8.8). Catalysed by acyl-CoA oxidase: Acox3, Acox1; acyl-CoA dehydrogenase: Acadm; long-chain-acyl-CoA dehydrogenase: Acadl.
Step 18: trans-Oct-2-enoyl-CoA <=> (S)-3-Hydroxyoctanoyl-CoA. (S)-3-Hydroxyoctanoyl-CoA <=> trans-Oct-2-enoyl-CoA + H2O (R04746, EC 4.2.1.17). Catalysed by enoyl-CoA hydratase: Echs1; enoyl-CoA hydratase / 3-hydroxyacyl-CoA dehydrogenase / 3,2-trans-enoyl-CoA isomerase: 101954746; enoyl-CoA hydratase / long-chain 3-hydroxyacyl-CoA dehydrogenase: Hadha.
Step 19: (S)-3-Hydroxyoctanoyl-CoA <=> 3-Oxooctanoyl-CoA. (S)-3-Hydroxyoctanoyl-CoA + NAD+ <=> 3-Oxooctanoyl-CoA + NADH + H+ (R04745, EC 1.1.1.211, 1.1.1.35). Catalysed by 3-hydroxyacyl-CoA dehydrogenase: Hadh; enoyl-CoA hydratase / 3-hydroxyacyl-CoA dehydrogenase / 3,2-trans-enoyl-CoA isomerase: 101954746; enoyl-CoA hydratase / long-chain 3-hydroxyacyl-CoA dehydrogenase: Hadha.
Step 20: 3-Oxooctanoyl-CoA <=> Hexanoyl-CoA + Acetyl-CoA. Hexanoyl-CoA + Acetyl-CoA <=> CoA + 3-Oxooctanoyl-CoA (R04747, EC 2.3.1.16). Catalysed by acetyl-CoA acyltransferase 2: Acaa2; acetyl-CoA acyltransferase: Hadhb; acetyl-CoA acyltransferase 1: 101972042, 101973579.
Step 21: Hexanoyl-CoA <=> trans-Hex-2-enoyl-CoA. Hexanoyl-CoA + FAD <=> trans-Hex-2-enoyl-CoA + FADH2 (R04751, EC 1.3.3.6, 1.3.8.1, 1.3.8.5, 1.3.8.7, 1.3.8.8). Catalysed by acyl-CoA oxidase: Acox3, Acox1; butyryl-CoA dehydrogenase: Acads (101975440); acyl-CoA dehydrogenase: Acadm; long-chain-acyl-CoA dehydrogenase: Acadl; short-chain 2-methylacyl-CoA dehydrogenase: Acadsb (101959122).
Step 22: trans-Hex-2-enoyl-CoA <=> (S)-Hydroxyhexanoyl-CoA. (S)-Hydroxyhexanoyl-CoA <=> trans-Hex-2-enoyl-CoA + H2O (R04749, EC 4.2.1.17). Catalysed by enoyl-CoA hydratase: Echs1; enoyl-CoA hydratase / 3-hydroxyacyl-CoA dehydrogenase / 3,2-trans-enoyl-CoA isomerase: 101954746; enoyl-CoA hydratase / long-chain 3-hydroxyacyl-CoA dehydrogenase: Hadha.
Step 23: (S)-Hydroxyhexanoyl-CoA <=> 3-Oxohexanoyl-CoA. (S)-Hydroxyhexanoyl-CoA + NAD+ <=> 3-Oxohexanoyl-CoA + NADH + H+ (R04748, EC 1.1.1.211, 1.1.1.35). Catalysed by 3-hydroxyacyl-CoA dehydrogenase: Hadh; enoyl-CoA hydratase / 3-hydroxyacyl-CoA dehydrogenase / 3,2-trans-enoyl-CoA isomerase: 101954746; enoyl-CoA hydratase / long-chain 3-hydroxyacyl-CoA dehydrogenase: Hadha.
Step 24: 3-Oxohexanoyl-CoA <=> Butanoyl-CoA + Acetyl-CoA. Acetyl-CoA + Butanoyl-CoA <=> CoA + 3-Oxohexanoyl-CoA (R01177, EC 2.3.1.16, 2.3.1.9). Catalysed by acetyl-CoA C-acetyltransferase: Acat2 (101964363), Acat1 (101975044); acetyl-CoA acyltransferase 2: Acaa2; acetyl-CoA acyltransferase: Hadhb; acetyl-CoA acyltransferase 1: 101972042, 101973579.
Step 25: Butanoyl-CoA <=> Crotonoyl-CoA. Butanoyl-CoA + FAD <=> FADH2 + Crotonoyl-CoA (R01175, EC 1.3.3.6, 1.3.8.1, 1.3.8.7). Catalysed by acyl-CoA oxidase: Acox3, Acox1; butyryl-CoA dehydrogenase: Acads; acyl-CoA dehydrogenase: Acadm; short-chain 2-methylacyl-CoA dehydrogenase: Acadsb.
Step 26: Crotonoyl-CoA <=> (S)-3-Hydroxybutanoyl-CoA. (S)-3-Hydroxybutanoyl-CoA <=> Crotonoyl-CoA + H2O (R03026, EC 4.2.1.17). Catalysed by enoyl-CoA hydratase: Echs1; enoyl-CoA hydratase / 3-hydroxyacyl-CoA dehydrogenase / 3,2-trans-enoyl-CoA isomerase: 101954746; enoyl-CoA hydratase / long-chain 3-hydroxyacyl-CoA dehydrogenase: Hadha.
Step 27: (S)-3-Hydroxybutanoyl-CoA <=> Acetoacetyl-CoA. (S)-3-Hydroxybutanoyl-CoA + NAD+ <=> Acetoacetyl-CoA + NADH + H+ (R01975, EC 1.1.1.35). Catalysed by 3-hydroxyacyl-CoA dehydrogenase: Hadh; enoyl-CoA hydratase / 3-hydroxyacyl-CoA dehydrogenase / 3,2-trans-enoyl-CoA isomerase: 101954746.
Step 28: Acetoacetyl-CoA <=> Acetyl-CoA. 2 Acetyl-CoA <=> CoA + Acetoacetyl-CoA (R00238, EC 2.3.1.16, 2.3.1.9). Catalysed by acetyl-CoA C-acetyltransferase: Acat2, Acat1; acetyl-CoA acyltransferase 2: Acaa2; acetyl-CoA acyltransferase: Hadhb; acetyl-CoA acyltransferase 1: 101972042, 101973579.

## Fatty acid elongation in mitochondria (module M00085, complete in this genome)
Step 1: Acyl-CoA + Acetyl-CoA => 3-Oxoacyl-CoA. Acyl-CoA + Acetyl-CoA <=> CoA + 3-Oxoacyl-CoA (R00391, EC 2.3.1.16). Catalysed by acetyl-CoA acyltransferase 2: Acaa2; acetyl-CoA acyltransferase: Hadhb.
Step 2: 3-Oxoacyl-CoA => (3S)-3-Hydroxyacyl-CoA. (3S)-3-Hydroxyacyl-CoA + NAD+ <=> 3-Oxoacyl-CoA + NADH + H+ (R01778, EC 1.1.1.211, 1.1.1.35). Catalysed by 3-hydroxyacyl-CoA dehydrogenase: Hadh; enoyl-CoA hydratase / long-chain 3-hydroxyacyl-CoA dehydrogenase: Hadha.
Step 3: (3S)-3-Hydroxyacyl-CoA => trans-2,3-Dehydroacyl-CoA. (3S)-3-Hydroxyacyl-CoA <=> trans-2,3-Dehydroacyl-CoA + H2O (R02685, EC 4.2.1.17). Catalysed by enoyl-CoA hydratase: Echs1; enoyl-CoA hydratase / long-chain 3-hydroxyacyl-CoA dehydrogenase: Hadha.
Step 4: trans-2,3-Dehydroacyl-CoA => Acyl-CoA. Acyl-CoA + NADP+ <=> trans-2,3-Dehydroacyl-CoA + NADPH + H+ (R07162, EC 1.3.1.38). Catalysed by mitochondrial enoyl-[acyl-carrier protein] reductase / trans-2-enoyl-CoA reductase: Mecr.
Step 5: From the substrate of step 1: Butanoyl-CoA + Acetyl-CoA <=> 3-Oxohexanoyl-CoA. Reaction R01177 (Acat2, Acat1, Acaa2, Hadhb, 101972042, 101973579), as in step 24 of module M00087.
Step 6: 3-Oxohexanoyl-CoA <=> (S)-Hydroxyhexanoyl-CoA. Reaction R04748 (Hadh, 101954746, Hadha), as in step 23 of module M00087.
Step 7: (S)-Hydroxyhexanoyl-CoA <=> trans-Hex-2-enoyl-CoA. Reaction R04749 (Echs1, 101954746, Hadha), as in step 22 of module M00087.
Step 8: trans-Hex-2-enoyl-CoA <=> Hexanoyl-CoA. trans-Hex-2-enoyl-CoA + NADPH + H+ <=> Hexanoyl-CoA + NADP+ (R06985, EC 1.3.1.38). Catalysed by mitochondrial enoyl-[acyl-carrier protein] reductase / trans-2-enoyl-CoA reductase: Mecr.
Step 9: Hexanoyl-CoA + Acetyl-CoA <=> 3-Oxooctanoyl-CoA. Reaction R04747 (Acaa2, Hadhb, 101972042, 101973579), as in step 20 of module M00087.
Step 10: 3-Oxooctanoyl-CoA <=> (S)-3-Hydroxyoctanoyl-CoA. Reaction R04745 (Hadh, 101954746, Hadha), as in step 19 of module M00087.
Step 11: (S)-3-Hydroxyoctanoyl-CoA <=> trans-Oct-2-enoyl-CoA. Reaction R04746 (Echs1, 101954746, Hadha), as in step 18 of module M00087.
Step 12: trans-Oct-2-enoyl-CoA <=> Octanoyl-CoA. Octanoyl-CoA + NADP+ <=> trans-Oct-2-enoyl-CoA + NADPH + H+ (R03776, EC 1.3.1.38). Catalysed by mitochondrial enoyl-[acyl-carrier protein] reductase / trans-2-enoyl-CoA reductase: Mecr.
Step 13: Octanoyl-CoA + Acetyl-CoA <=> 3-Oxodecanoyl-CoA. Reaction R03778 (Acaa2, Hadhb, 101972042, 101973579), as in step 16 of module M00087.
Step 14: 3-Oxodecanoyl-CoA <=> (S)-Hydroxydecanoyl-CoA. Reaction R04743 (Hadh, 101954746, Hadha), as in step 15 of module M00087.
Step 15: (S)-Hydroxydecanoyl-CoA <=> trans-Dec-2-enoyl-CoA. Reaction R04744 (Echs1, 101954746, Hadha), as in step 14 of module M00087.
Step 16: trans-Dec-2-enoyl-CoA <=> Decanoyl-CoA. Decanoyl-CoA + NADP+ <=> trans-Dec-2-enoyl-CoA + NADPH + H+ (R04753, EC 1.3.1.38). Catalysed by mitochondrial enoyl-[acyl-carrier protein] reductase / trans-2-enoyl-CoA reductase: Mecr.
Step 17: Decanoyl-CoA + Acetyl-CoA <=> 3-Oxododecanoyl-CoA. Reaction R04742 (Acaa2, Hadhb, 101972042, 101973579), as in step 12 of module M00087.
Step 18: 3-Oxododecanoyl-CoA <=> (S)-3-Hydroxydodecanoyl-CoA. Reaction R04741 (Hadh, 101954746, Hadha), as in step 11 of module M00087.
Step 19: (S)-3-Hydroxydodecanoyl-CoA <=> 2-trans-Dodecenoyl-CoA. Reaction R04170 (Echs1, 101954746, Hadha), as in step 10 of module M00087.
Step 20: 2-trans-Dodecenoyl-CoA <=> Lauroyl-CoA. Lauroyl-CoA + NADP+ <=> 2-trans-Dodecenoyl-CoA + NADPH + H+ (R03856, EC 1.3.1.38). Catalysed by mitochondrial enoyl-[acyl-carrier protein] reductase / trans-2-enoyl-CoA reductase: Mecr.
Step 21: Lauroyl-CoA + Acetyl-CoA <=> 3-Oxotetradecanoyl-CoA. Reaction R03858 (Acaa2, Hadhb, 101972042, 101973579), as in step 8 of module M00087.
Step 22: 3-Oxotetradecanoyl-CoA <=> (S)-3-Hydroxytetradecanoyl-CoA. Reaction R04739 (Hadh, 101954746, Hadha), as in step 7 of module M00087.
Step 23: (S)-3-Hydroxytetradecanoyl-CoA <=> trans-Tetradec-2-enoyl-CoA. Reaction R04740 (Echs1, 101954746, Hadha), as in step 6 of module M00087.
Step 24: trans-Tetradec-2-enoyl-CoA <=> Tetradecanoyl-CoA. Tetradecanoyl-CoA + NADP+ <=> trans-Tetradec-2-enoyl-CoA + NADPH + H+ (R03989, EC 1.3.1.38). Catalysed by mitochondrial enoyl-[acyl-carrier protein] reductase / trans-2-enoyl-CoA reductase: Mecr.
Step 25: Tetradecanoyl-CoA + Acetyl-CoA <=> 3-Oxopalmitoyl-CoA. Reaction R03991 (Acaa2, Hadhb, 101972042, 101973579), as in step 4 of module M00087.
Step 26: 3-Oxopalmitoyl-CoA <=> (S)-3-Hydroxyhexadecanoyl-CoA. Reaction R04737 (Hadh, 101954746, Hadha), as in step 3 of module M00087.
Step 27: (S)-3-Hydroxyhexadecanoyl-CoA <=> trans-Hexadec-2-enoyl-CoA. Reaction R04738 (Echs1, 101954746, Hadha), as in step 2 of module M00087.
Step 28: trans-Hexadec-2-enoyl-CoA <=> Palmitoyl-CoA. Palmitoyl-CoA + NADP+ <=> trans-Hexadec-2-enoyl-CoA + NADPH + H+ (R01278, EC 1.3.1.38). Catalysed by mitochondrial enoyl-[acyl-carrier protein] reductase / trans-2-enoyl-CoA reductase: Mecr.

## Citrate cycle (TCA cycle, Krebs cycle) (module M00009, complete in this genome)
Step 1: Acetyl-CoA + Oxaloacetate <=> Citrate. Citrate + CoA <=> Acetyl-CoA + H2O + Oxaloacetate (R00351, EC 2.3.3.1). Catalysed by citrate synthase: Cs (101959940).
Step 2: Citrate <=> Isocitrate. Citrate <=> cis-Aconitate + H2O (R01325, EC 4.2.1.3). Catalysed by aconitate hydratase: Aco1 (101957042), Aco2 (101978372). Then: Isocitrate <=> cis-Aconitate + H2O (R01900, EC 4.2.1.3). Catalysed by aconitate hydratase: Aco1, Aco2. Alternatively: Citrate <=> Isocitrate (R01324, EC 4.2.1.3). Catalysed by aconitate hydratase: Aco1, Aco2.
Step 3: Isocitrate <=> 2-Oxoglutarate. Isocitrate + NADP+ <=> Oxalosuccinate + NADPH + H+ (R01899, EC 1.1.1.42). Catalysed by isocitrate dehydrogenase: Idh1 (101964453), Idh2 (101974259). Then: Oxalosuccinate <=> 2-Oxoglutarate + CO2 (R00268, EC 1.1.1.42). Catalysed by isocitrate dehydrogenase: Idh1, Idh2. Alternatively: Isocitrate + NADP+ <=> 2-Oxoglutarate + CO2 + NADPH + H+ (R00267, EC 1.1.1.42). Catalysed by isocitrate dehydrogenase: Idh1, Idh2. Alternatively: Isocitrate + NAD+ <=> 2-Oxoglutarate + CO2 + NADH + H+ (R00709, EC 1.1.1.41). Catalysed by isocitrate dehydrogenase (NAD+): Idh3a (101960721), 101964695, Idh3g (101968103), Idh3b (101971289).
Step 4: 2-Oxoglutarate + Enzyme N6-(lipoyl)lysine => [Dihydrolipoyllysine-residue succinyltransferase] S-succinyldihydrolipoyllysine. 2-Oxoglutarate + Thiamin diphosphate <=> 3-Carboxy-1-hydroxypropyl-ThPP + CO2 (R00621, EC 1.2.4.2). Catalysed by 2-oxoglutarate dehydrogenase E1 component: Ogdhl (101959771), Ogdh (101960738). Then: 3-Carboxy-1-hydroxypropyl-ThPP + Enzyme N6-(lipoyl)lysine <=> [Dihydrolipoyllysine-residue succinyltransferase] S-succinyldihydrolipoyllysine + Thiamin diphosphate (R03316, EC 1.2.4.2). Catalysed by 2-oxoglutarate dehydrogenase E1 component: Ogdhl, Ogdh. Alternatively: 2-Oxoglutarate + Enzyme N6-(lipoyl)lysine <=> [Dihydrolipoyllysine-residue succinyltransferase] S-succinyldihydrolipoyllysine + CO2 (R01700, EC 1.2.4.2). Catalysed by 2-oxoglutarate dehydrogenase E1 component: Ogdhl, Ogdh.
Step 5: [Dihydrolipoyllysine-residue succinyltransferase] S-succinyldihydrolipoyllysine => Succinyl-CoA + Enzyme N6-(dihydrolipoyl)lysine. Succinyl-CoA + Enzyme N6-(dihydrolipoyl)lysine <=> CoA + [Dihydrolipoyllysine-residue succinyltransferase] S-succinyldihydrolipoyllysine (R02570, EC 2.3.1.61). Catalysed by 2-oxoglutarate dehydrogenase E2 component (dihydrolipoamide succinyltransferase): Dlst (101957217).
Step 6: Enzyme N6-(dihydrolipoyl)lysine <=> Enzyme N6-(lipoyl)lysine. Enzyme N6-(dihydrolipoyl)lysine + NAD+ <=> Enzyme N6-(lipoyl)lysine + NADH + H+ (R07618, EC 1.8.1.4). Catalysed by dihydrolipoyl dehydrogenase: Dld (101975557).
Step 7: Succinyl-CoA <=> Succinate. GTP + Succinate + CoA <=> GDP + Orthophosphate + Succinyl-CoA (R00432, EC 6.2.1.4). Catalysed by succinyl-CoA synthetase alpha subunit: Suclg1 (101978134); succinyl-CoA synthetase beta subunit: Suclg2 (101955413), Sucla2 (101974950). Alternatively: ITP + Succinate + CoA <=> IDP + Orthophosphate + Succinyl-CoA (R00727, EC 6.2.1.4). Catalysed by succinyl-CoA synthetase alpha subunit: Suclg1; succinyl-CoA synthetase beta subunit: Suclg2, Sucla2.
Step 8: Succinate <=> Fumarate. Quinone + Succinate <=> Hydroquinone + Fumarate (R02164, EC 1.3.5.1). Catalysed by succinate dehydrogenase (ubiquinone) flavoprotein subunit: Sdha (101962735); succinate dehydrogenase (ubiquinone) iron-sulfur subunit: Sdhb (101969827); succinate dehydrogenase (ubiquinone) cytochrome b560 subunit: Sdhc (101966877); succinate dehydrogenase (ubiquinone) membrane anchor subunit: Sdhd (101961850), 101962362, 101977359.
Step 9: Fumarate <=> (S)-Malate. (S)-Malate <=> Fumarate + H2O (R01082, EC 4.2.1.2). Catalysed by fumarate hydratase, class II: Fh (101974481).
Step 10: (S)-Malate <=> Oxaloacetate. (S)-Malate + NAD+ <=> Oxaloacetate + NADH + H+ (R00342, EC 1.1.1.37). Catalysed by malate dehydrogenase: Mdh1 (101975194); malate dehydrogenase: Mdh2 (101964957).

## Pentose phosphate pathway (Pentose phosphate cycle) (module M00004, complete in this genome)
Step 1: beta-D-Glucose 6-phosphate <=> D-Glucono-1,5-lactone 6-phosphate. beta-D-Glucose 6-phosphate + NADP+ <=> D-Glucono-1,5-lactone 6-phosphate + NADPH + H+ (R02736, EC 1.1.1.363, 1.1.1.49). Catalysed by glucose-6-phosphate 1-dehydrogenase: G6pd (101955556); hexose-6-phosphate dehydrogenase: H6pd (101977122). Alternatively: beta-D-Glucose 6-phosphate + NAD+ <=> D-Glucono-1,5-lactone 6-phosphate + NADH + H+ (R10907, EC 1.1.1.363). Catalysed by glucose-6-phosphate 1-dehydrogenase: G6pd.
Step 2: D-Glucono-1,5-lactone 6-phosphate <=> 6-Phospho-D-gluconate. D-Glucono-1,5-lactone 6-phosphate + H2O <=> 6-Phospho-D-gluconate (R02035, EC 3.1.1.31). Catalysed by 6-phosphogluconolactonase: Pgls (101966450); hexose-6-phosphate dehydrogenase: H6pd.
Step 3: 6-Phospho-D-gluconate <=> D-Ribulose 5-phosphate. 6-Phospho-D-gluconate + NADP+ <=> D-Ribulose 5-phosphate + CO2 + NADPH + H+ (R01528, EC 1.1.1.44). Catalysed by 6-phosphogluconate dehydrogenase: Pgd (101958319). Alternatively: 6-Phospho-D-gluconate + NAD+ <=> D-Ribulose 5-phosphate + CO2 + NADH + H+ (R10221, EC 1.1.1.343). Catalysed by 6-phosphogluconate dehydrogenase: Pgd.
Step 4: D-Ribulose 5-phosphate <=> D-Xylulose 5-phosphate (R01529, EC 5.1.3.1). Catalysed by ribulose-phosphate 3-epimerase: Rpe (101954886).
Step 5: From the product of step 3: D-Ribulose 5-phosphate <=> D-Ribose 5-phosphate. D-Ribose 5-phosphate <=> D-Ribulose 5-phosphate (R01056, EC 5.3.1.6). Catalysed by ribose 5-phosphate isomerase A: Rpia (101973869).
Step 6: D-Ribose 5-phosphate + D-Xylulose 5-phosphate <=> Sedoheptulose 7-phosphate + D-Glyceraldehyde 3-phosphate. Sedoheptulose 7-phosphate + D-Glyceraldehyde 3-phosphate <=> D-Ribose 5-phosphate + D-Xylulose 5-phosphate (R01641, EC 2.2.1.1). Catalysed by transketolase: Tkt (101956606), Tktl2 (101966240), Tktl1 (101973976).
Step 7: Sedoheptulose 7-phosphate + D-Glyceraldehyde 3-phosphate <=> D-Erythrose 4-phosphate + D-Fructose 6-phosphate (R08575, EC 2.2.1.2). Catalysed by transaldolase: Taldo1 (101962264).
Step 8: D-Erythrose 4-phosphate + D-Xylulose 5-phosphate <=> D-Fructose 6-phosphate + D-Glyceraldehyde 3-phosphate. D-Fructose 6-phosphate + D-Glyceraldehyde 3-phosphate <=> D-Erythrose 4-phosphate + D-Xylulose 5-phosphate (R01067, EC 2.2.1.1). Catalysed by transketolase: Tkt, Tktl2, Tktl1.
Step 9: D-Fructose 6-phosphate <=> alpha-D-Glucose 6-phosphate. alpha-D-Glucose 6-phosphate <=> D-Fructose 6-phosphate (R13199, EC 5.3.1.9). Catalysed by glucose-6-phosphate isomerase: Gpi (101976179).
Step 10: alpha-D-Glucose 6-phosphate <=> beta-D-Glucose 6-phosphate (R02739, EC 5.3.1.9). Catalysed by glucose-6-phosphate isomerase: Gpi.
